Pathway: Biosynthesis of nucleotide sugars - Agrobacterium sp. 13-2099-1-2
KEGG pathway agrz01250
Organism: Agrobacterium sp. 13-2099-1-2 (Prokaryotes > Bacteria > Alphaproteobacteria > Agrobacterium)
Projected from a reference pathway through KEGG orthologs, so not all of it need apply to this organism.
Class: Pathway map

[UDP-MurNAc biosynthesis, Fru-6P => UDP-MurNAc (module M00995, complete in this genome)]
(1) D-Fructose 6-phosphate => D-Glucosamine 6-phosphate. L-Glutamine + D-Fructose 6-phosphate <=> L-Glutamate + D-Glucosamine 6-phosphate (R00768, EC 2.6.1.16). Catalysed by glutamine---fructose-6-phosphate transaminase (isomerizing): glmS (A6U84_06925), A6U84_10870.
(2) D-Glucosamine 6-phosphate => alpha-D-Glucosamine 1-phosphate. alpha-D-Glucosamine 1-phosphate <=> D-Glucosamine 6-phosphate (R02060, EC 5.4.2.10). Catalysed by phosphoglucosamine mutase: glmM (A6U84_17205).
(3) alpha-D-Glucosamine 1-phosphate => N-Acetyl-alpha-D-glucosamine 1-phosphate. Acetyl-CoA + alpha-D-Glucosamine 1-phosphate <=> CoA + N-Acetyl-alpha-D-glucosamine 1-phosphate (R05332, EC 2.3.1.157). Catalysed by bifunctional UDP-N-acetylglucosamine pyrophosphorylase / glucosamine-1-phosphate N-acetyltransferase: glmU (A6U84_06930).
(4) N-Acetyl-alpha-D-glucosamine 1-phosphate => UDP-N-acetyl-alpha-D-glucosamine. UTP + N-Acetyl-alpha-D-glucosamine 1-phosphate <=> Diphosphate + UDP-N-acetyl-alpha-D-glucosamine (R00416, EC 2.7.7.23). Catalysed by bifunctional UDP-N-acetylglucosamine pyrophosphorylase / glucosamine-1-phosphate N-acetyltransferase: glmU.
(5) UDP-N-acetyl-alpha-D-glucosamine => UDP-N-acetyl-3-(1-carboxyvinyl)-D-glucosamine. Phosphoenolpyruvate + UDP-N-acetyl-alpha-D-glucosamine <=> UDP-N-acetyl-3-(1-carboxyvinyl)-D-glucosamine + Orthophosphate (R00660, EC 2.5.1.7). Catalysed by UDP-N-acetylglucosamine 1-carboxyvinyltransferase: murA (A6U84_00850).
(6) UDP-N-acetyl-3-(1-carboxyvinyl)-D-glucosamine => UDP-N-acetylmuramate. UDP-N-acetylmuramate + NAD+ <=> UDP-N-acetyl-3-(1-carboxyvinyl)-D-glucosamine + NADH + H+ (R03191, EC 1.3.1.98). Catalysed by UDP-N-acetylmuramate dehydrogenase: murB (A6U84_08285). Alternatively: UDP-N-acetylmuramate + NADP+ <=> UDP-N-acetyl-3-(1-carboxyvinyl)-D-glucosamine + NADPH + H+ (R03192, EC 1.3.1.98). Catalysed by UDP-N-acetylmuramate dehydrogenase: murB.

[UDP-Glc biosynthesis, Glc => UDP-Glc (module M00549, complete in this genome)]
(1) alpha-D-Glucose => alpha-D-Glucose 6-phosphate. ATP + alpha-D-Glucose <=> ADP + alpha-D-Glucose 6-phosphate (R01786, EC 2.7.1.2). Catalysed by glucokinase: A6U84_12870. Alternatively: Polyphosphate + alpha-D-Glucose <=> Polyphosphate + alpha-D-Glucose 6-phosphate (R02189, EC 2.7.1.63). Catalysed by polyphosphate glucokinase: A6U84_14020.
(2) alpha-D-Glucose 6-phosphate => D-Glucose 1-phosphate. D-Glucose 1-phosphate <=> alpha-D-Glucose 6-phosphate (R00959, EC 5.4.2.2). Catalysed by phosphoglucomutase: A6U84_19065.
(3) D-Glucose 1-phosphate => UDP-glucose. UTP + D-Glucose 1-phosphate <=> Diphosphate + UDP-glucose (R00289, EC 2.7.7.9). Catalysed by UTP--glucose-1-phosphate uridylyltransferase: galU (A6U84_17565), A6U84_18945.

[UDP-Xyl/L-Ara biosynthesis, UDP-Glc => UDP-Xyl => UDP-L-Ala (module M00997, complete in this genome)]
(1) UDP-glucose => UDP-glucuronate. UDP-glucose + H2O + 2 NAD+ <=> UDP-glucuronate + 2 NADH + 2 H+ (R00286, EC 1.1.1.22). Catalysed by UDPglucose 6-dehydrogenase: A6U84_19410.
(2) UDP-glucuronate => UDP-D-xylose. UDP-glucuronate <=> UDP-D-xylose + CO2 (R01384, EC 4.1.1.35). Catalysed by UDP-glucuronate decarboxylase: A6U84_15550.
(3) UDP-D-xylose <=> UDP-L-arabinose. UDP-L-arabinose <=> UDP-D-xylose (R01473, EC 5.1.3.5). Catalysed by UDP-arabinose 4-epimerase: galE (A6U84_15545).

[GDP-L-Fuc biosynthesis, GDP-Man => GDP-L-Fuc (module M01016, complete in this genome)]
(1) GDP-mannose => GDP-4-dehydro-6-deoxy-D-mannose. GDP-mannose <=> GDP-4-dehydro-6-deoxy-D-mannose + H2O (R00888, EC 4.2.1.47). Catalysed by GDPmannose 4,6-dehydratase: gmd (A6U84_13975).
(2) GDP-4-dehydro-6-deoxy-D-mannose => GDP-L-fucose. GDP-L-fucose + NADP+ <=> GDP-4-dehydro-6-deoxy-D-mannose + NADPH + H+ (R05692, EC 1.1.1.271). Catalysed by GDP-L-fucose synthase: A6U84_13970.

[CMP-KDO biosynthesis, ribulose-5P => CMP-KDO (module M00063, partly present)]
(1) D-Ribulose 5-phosphate => D-Arabinose 5-phosphate. D-Arabinose 5-phosphate <=> D-Ribulose 5-phosphate (R01530, EC 5.3.1.13). Catalysed by arabinose-5-phosphate isomerase: A6U84_17550.
(2) D-Arabinose 5-phosphate => 3-Deoxy-D-manno-octulosonate 8-phosphate. 3-Deoxy-D-manno-octulosonate 8-phosphate + Orthophosphate <=> Phosphoenolpyruvate + D-Arabinose 5-phosphate + H2O (R03254, EC 2.5.1.55). Catalysed by 2-dehydro-3-deoxyphosphooctonate aldolase (KDO 8-P synthase): kdsA (A6U84_05120).
(3) 3-Deoxy-D-manno-octulosonate 8-phosphate => 3-Deoxy-D-manno-octulosonate. Reaction R03350. No gene is listed for this step.
(4) 3-Deoxy-D-manno-octulosonate => CMP-3-deoxy-D-manno-octulosonate. CTP + 3-Deoxy-D-manno-octulosonate <=> Diphosphate + CMP-3-deoxy-D-manno-octulosonate (R03351, EC 2.7.7.38). Catalysed by 3-deoxy-manno-octulosonate cytidylyltransferase (CMP-KDO synthetase): A6U84_12470.

[UDP-MurNAc biosynthesis, anhMurNAc => UDP-MurNAc (module M00996, partly present)]
(1) 1,6-Anhydro-N-acetyl-beta-muramate => N-Acetylmuramic acid 6-phosphate. ATP + 1,6-Anhydro-N-acetyl-beta-muramate + H2O <=> ADP + N-Acetylmuramic acid 6-phosphate (R12755, EC 2.7.1.170). Catalysed by anhydro-N-acetylmuramic acid kinase: A6U84_07120.
(2) N-Acetylmuramic acid 6-phosphate => N-Acetylmuramate. Reaction R11785. No gene is listed for this step.
(3) N-Acetylmuramate => N-Acetylmuramic acid alpha-1-phosphate. N-Acetylmuramate + ATP <=> N-Acetylmuramic acid alpha-1-phosphate + ADP (R11024, EC 2.7.1.221). Catalysed by N-acetylmuramate 1-kinase: tsaE (A6U84_12120).
(4) N-Acetylmuramic acid alpha-1-phosphate => UDP-N-acetylmuramate. N-Acetylmuramic acid alpha-1-phosphate + UTP <=> UDP-N-acetylmuramate + Diphosphate (R11025, EC 2.7.7.99). Catalysed by N-acetyl-alpha-D-muramate 1-phosphate uridylyltransferase: A6U84_12115.

[Further reactions]
- D-Glucose 1-phosphate => CDP-glucose. CTP + D-Glucose 1-phosphate <=> Diphosphate + CDP-glucose (R00956, EC 2.7.7.33). Catalysed by glucose-1-phosphate cytidylyltransferase: A6U84_13935.
- UDP-N-acetyl-alpha-D-glucosamine => UDP-N-acetyl-2-amino-2-deoxy-D-glucuronate. UDP-N-acetyl-alpha-D-glucosamine + 2 NAD+ + H2O <=> UDP-N-acetyl-2-amino-2-deoxy-D-glucuronate + 2 NADH + 2 H+ (R00421, EC 1.1.1.136). Catalysed by UDP-N-acetyl-D-glucosamine dehydrogenase: A6U84_10750.
- D-Mannose 6-phosphate <=> D-Mannose 1-phosphate (R01818, EC 5.4.2.8). Catalysed by phosphomannomutase: uppO (A6U84_09610).
- dTDP-4-oxo-6-deoxy-D-glucose <=> dTDP-4-dehydro-beta-L-rhamnose (R06514, EC 5.1.3.13). Catalysed by dTDP-4-dehydrorhamnose 3,5-epimerase: rfbC (A6U84_13925).
- UDP-glucuronate <=> UDP-D-galacturonate (R01385, EC 5.1.3.6). Catalysed by UDP-glucuronate 4-epimerase: A6U84_19405.
- UDP-glucose <=> UDP-alpha-D-galactose (R00291, EC 5.1.3.2). Catalysed by UDP-glucose 4-epimerase: galE (A6U84_00805), galE (A6U84_19490).
- D-Glucose 1-phosphate => ADP-glucose. ATP + D-Glucose 1-phosphate <=> Diphosphate + ADP-glucose (R00948, EC 2.7.7.27). Catalysed by glucose-1-phosphate adenylyltransferase: glgC (A6U84_19075).
- alpha-D-Glucose 6-phosphate <=> D-Fructose 6-phosphate (R13199, EC 5.3.1.9). Catalysed by glucose-6-phosphate isomerase: pgi (A6U84_00400).
- N-Acetyl-D-glucosamine => N-Acetyl-alpha-D-glucosamine 1-phosphate. N-Acetyl-D-glucosamine + ATP <=> N-Acetyl-alpha-D-glucosamine 1-phosphate + ADP (R08968, EC 2.7.1.162, 2.7.1.-). Catalysed by N-acetylmuramate 1-kinase: tsaE.
- D-Fructose => D-Fructose 6-phosphate. ATP + D-Fructose <=> ADP + D-Fructose 6-phosphate (R00760, EC 2.7.1.4). Catalysed by fructokinase: A6U84_00380.

[Modules complete in this genome]
- UDP-Glc biosynthesis, Glc => UDP-Glc (M00549)
- UDP-GlcNAc biosynthesis, prokaryotes, Fru-6P => UDP-GlcNAc (M00909)
- UDP-MurNAc biosynthesis, Fru-6P => UDP-MurNAc (M00995)
- GDP-L-Fuc biosynthesis, GDP-Man => GDP-L-Fuc (M01016)
- UDP-Xyl/L-Ara biosynthesis, UDP-Glc => UDP-Xyl => UDP-L-Ala (M00997)
- UDP-GlcA/GalA biosynthesis, UDP-Glc => UDP-GlcA => UDP-GalA (M00999)
- GDP-Man biosynthesis, Fru-6P => GDP-Man (M01000)
